IMPSYN-HIGH-HCO3 in an organism or community that the file does not name
Subsystem of DP (cumbof/muODE), a genome-scale metabolic model of an organism or community that the file does not name. It holds 4 reactions and 4 genes.

reaction | equation | compartment | EC | gene rule | PMID
N6-(1,2-dicarboxyethyl)AMP AMP-lyase (fumarate-forming) | Adenylosuccinate <-> AMP + Fumarate | cytosol | 4.3.2.2 | DS996359_1_230 | -
1-(5'-Phosphoribosyl)-5-amino-4-(N-succinocarboxamide)-imidazole AMP-lyase | SAICAR <-> H+ + Fumarate + AICAR | cytosol | 4.3.2.2 | DS996359_1_230 | -
NCAIR synthetase and NCAIR mutase | ATP + H2CO3 + AIR -> Phosphate + H+ + ADP + 5'-Phosphoribosyl-4-carboxy-5-aminoimidazole | cytosol | - | DS996359_1_90 | -
1-(5-Phosphoribosyl)-5-amino-4-carboxyimidazole:L-aspartate ligase (ADP-forming) | ATP + L-Aspartate + 5'-Phosphoribosyl-4-carboxy-5-aminoimidazole -> Phosphate + H+ + ADP + SAICAR | cytosol | 6.3.2.6 | DS996351_1_145 or DS996353_1_36 | -

Genes: DS996359_1_230, DS996351_1_145, DS996353_1_36, DS996359_1_90